Lactobacillus parafarraginis DSM 18390 = JCM 14109 (Tjmoutinho/Lactobacillus): genome-scale metabolic model of Lentilactobacillus parafarraginis DSM 18390 = JCM 14109
File 1423786.3.xml in the GitHub repository Tjmoutinho/Lactobacillus.

The model has 1172 reactions, 1253 metabolites and 794 genes. Metabolites by compartment: cytosol 1159, extracellular 94.
The model file names no subsystems; reactions are grouped by the subsystem or pathway that their identifiers have in BiGG, VMH, KEGG or MetaCyc, so a group may be only a fragment of its pathway.

Subsystems (reactions, genes):
- Reactions with no subsystem: 326, 279
- Transport: 101, 113
- Exchange and demand reactions: 95, 0
- Purine metabolism: 44, 45
- Pyrimidine metabolism: 40, 45
- Glycolysis / Gluconeogenesis: 20, 45
- Arginine and proline metabolism: 20, 21
- Glycine, serine and threonine metabolism: 20, 44
- Porphyrin and chlorophyll metabolism: 19, 8
- Cysteine and methionine metabolism: 18, 24
- Fatty acid biosynthesis: 17, 3
- Alanine, aspartate and glutamate metabolism: 16, 28
- Galactose metabolism: 16, 21
- Pentose and glucuronate interconversions: 15, 37
- Pentose phosphate pathway: 14, 25
- Fatty acid elongation: 13, 2
- Pantothenate and CoA biosynthesis: 13, 14
- Histidine metabolism: 13, 15
- Amino sugar and nucleotide sugar metabolism: 13, 18
- Phenylalanine, tyrosine and tryptophan biosynthesis: 12, 15
- Glyoxylate and dicarboxylate metabolism: 11, 11
- Nicotinate and nicotinamide metabolism: 11, 19
- One carbon pool by folate: 11, 7
- Pyruvate metabolism: 11, 25
- Terpenoid backbone biosynthesis: 10, 10
- Folate biosynthesis: 9, 7
- Starch and sucrose metabolism: 9, 16
- Glycerophospholipid metabolism: 9, 12
- Ubiquinone and other terpenoid-quinone biosynthesis: 9, 11
- Citrate cycle (TCA cycle): 8, 7
- Propanoate metabolism: 8, 16
- Primary bile acid biosynthesis: 8, 5
- Riboflavin metabolism: 8, 8
- Peptidoglycan biosynthesis: 7, 5
- Lysine biosynthesis: 7, 5
- Vitamin B6 metabolism: 7, 7
- Thiamine metabolism: 7, 8
- Valine, leucine and isoleucine biosynthesis: 7, 10
- Naphthalene degradation: 7, 11
- Anthocyanin biosynthesis: 6, 1
- Glutathione metabolism: 5, 11
- Glycerolipid metabolism: 5, 17
- Fructose and mannose metabolism: 5, 9
- Valine, leucine and isoleucine degradation: 5, 5
- Ether lipid metabolism: 4, 2
- Phenylalanine metabolism: 4, 8
- Streptomycin biosynthesis: 4, 6
- Atrazine degradation: 4, 3
- Geraniol degradation: 4, 2
- Retinol metabolism: 4, 11
- Tryptophan metabolism: 4, 4
- Methane metabolism: 3, 5
- alpha-Linolenic acid metabolism: 3, 1
- beta-Alanine metabolism: 3, 7
- Phosphonate and phosphinate metabolism: 3, 5
- Fatty Acid Degradation: 3, 12
- Aminobenzoate degradation: 3, 3
- Butanoate metabolism: 3, 3
- superpathway of chorismate metabolism: 3, 1
- Drug metabolism - cytochrome P450: 3, 10
- D-Glutamine and D-glutamate metabolism: 3, 5
- Benzoate degradation: 2, 2
- Limonene and pinene degradation: 2, 1
- Ascorbate and aldarate metabolism: 2, 3
- Taurine and hypotaurine metabolism: 2, 5
- Inositol phosphate metabolism: 2, 1
- Steroid biosynthesis: 2, 1
- Sphingolipid metabolism: 2, 5
- Arachidonic acid metabolism: 2, 1
- Polycyclic aromatic hydrocarbon degradation: 2, 1
- Chloroalkane and chloroalkene degradation: 2, 10
- Carbon fixation in photosynthetic organisms: 2, 4
- D-Alanine metabolism: 2, 4
- Carotenoid biosynthesis: 2, 3
- Zeatin biosynthesis: 2, 1
- Drug metabolism - other enzymes: 2, 2
- Tyrosine metabolism: 2, 15
- Biosynthesis of siderophore group nonribosomal peptides: 1, 1
- S-adenosyl-L-methionine cycle I: 1, 2
- homospermidine biosynthesis: 1, 1
- superpathway of (Kdo)2-lipid A biosynthesis: 1, 2
- (aminomethyl)phosphonate degradation: 1, 1
- Tropane, piperidine and pyridine alkaloid biosynthesis: 1, 1
- 2-deoxy-D-glucose 6-phosphate degradation: 1, 3
- pyruvate fermentation to opines: 1, 1
- L-proline biosynthesis II (from arginine): 1, 1
- poly(ribitol phosphate) wall teichoic acid biosynthesis I (B. subtilis): 1, 1
- fructan biosynthesis: 1, 4
- glycerol degradation I: 1, 1
- citrate lyase activation: 1, 2
- Clavulanic acid biosynthesis: 1, 3
- acetyl-CoA fermentation to butanoate II: 1, 1
- Synthesis and degradation of ketone bodies: 1, 1
- 1,3-propanediol biosynthesis (engineered): 1, 1
- Lipoic acid metabolism: 1, 5
- succinoglycan biosynthesis: 1, 1
- Lysine degradation: 1, 0
- Flavone and flavonol biosynthesis: 1, 1
- rubber biosynthesis: 1, 1
- Nitrogen metabolism: 1, 1
- sophoraflavanone G biosynthesis: 1, 1
- heterolactic fermentation: 1, 3
- ATP biosynthesis: 1, 4
- Caprolactam degradation: 1, 2
- Lipopolysaccharide biosynthesis: 1, 1
- superpathway of methylglyoxal degradation: 1, 4
- dibenzothiophene desulfurization: 1, 3
- Toluene degradation: 1, 1
- Cyanoamino acid metabolism: 1, 1
- Metabolism of xenobiotics by cytochrome P450: 1, 10
- Glycosphingolipid biosynthesis - ganglio series: 1, 1
- L-methionine salvage from L-homocysteine: 1, 1
- L-lysine biosynthesis V: 1, 1
- Sesquiterpenoid and triterpenoid biosynthesis: 1, 2
- superpathway of cytosolic glycolysis (plants), pyruvate dehydrogenase and TCA cycle: 1, 2
- Styrene degradation: 1, 1
- C5-Branched dibasic acid metabolism: 1, 2
- sedoheptulose bisphosphate bypass: 1, 2
- pentose phosphate pathway (oxidative branch) I: 1, 2
- superpathway of pentose and pentitol degradation: 1, 4
- enterobacterial common antigen biosynthesis: 1, 0
- L-leucine degradation I: 1, 0
- L-isoleucine degradation I: 1, 0
- superpathway of branched chain amino acid biosynthesis: 1, 0

Biomass reaction GramPositiveBiomass auto biomass: 41.2914 ATP + 0.00793966 NAD + 0.00793966 NADP + 0.00793966 CoA + 0.00793966 FAD + 0.00793966 Pyridoxal phosphate + 0.00793966 S-Adenosyl-L-methionine + 0.261005 L-Glutamate + 0.00793966 Heme + 0.00793966 Mn2+ + 0.409331 Glycine + 0.00793966 Zn2+ + 0.267561 L-Alanine + 0.0424026 GTP + 0.323695 L-Lysine + 0.148326 L-Aspartate + 0.00793966 GSH + 0.00793966 Sulfate + 0.193398 L-Arginine + 0.0261242 CTP + 0.261005 L-Glutamine + 0.216753 L-Serine + 0.00793966 TPP + 0.00793966 Cu2+ + 0.113498 L-Methionine + 0.0282247 UTP + 0.00793966 Ca2+ + 0.0544956 L-Tryptophan + 0.176189 L-Phenylalanine + 41.257 H+ + 0.11104 L-Tyrosine + 0.056954 L-Cysteine + 0.00793966 Tetrahydrofolate + 0.00793966 Cl- + 0.34746 L-Leucine + 0.0147354 dATP + 0.00793966 Putrescine + 0.0819482 L-Histidine + 0.161028 L-Proline + 0.148326 L-Asparagine + 0.00793966 Co2+ + 0.307716 L-Valine + 0.186842 L-Threonine + 0.00793966 Calomide + 0.00793966 10-Formyltetrahydrofolate + 0.00793966 K+ + 0.00793966 Riboflavin + 0.0121393 dGTP + 0.00793966 Mg + 0.00793966 Spermidine + 0.270429 L-Isoleucine + 0.00793966 5-Methyltetrahydrofolate + 0.0121393 dCTP + 0.0147354 TTP + 0.00793966 Siroheme + 0.00180606 Bactoprenyl diphosphate + 0.00793966 Fe2+ + 0.00793966 fe3 + 0.00180606 tcam + 0.00793966 ACP + 0.00793966 2-Demethylmenaquinone 8 + 0.00793966 Menaquinone 8 + 0.00858713 phosphatidylethanolamine dioctadecanoyl + 0.00858713 Phosphatidylglycerol dioctadecanoyl + 0.00793966 Ubiquinone-8 + 0.00180606 Peptidoglycan polymer (n subunits) + 0.00180606 glycerol teichoic acid (n=45), linked, unsubstituted + 0.00180606 glycerol teichoic acid (n=45), linked, D-ala substituted + 0.00180606 glycerol teichoic acid (n=45), linked, glucose substituted + 0.00858713 Diisoheptadecanoylphosphatidylethanolamine + 0.00858713 Dianteisoheptadecanoylphosphatidylethanolamine + 0.00858713 Diisoheptadecanoylphosphatidylglycerol + 0.00858713 Dianteisoheptadecanoylphosphatidylglycerol + 0.00180606 Stearoyllipoteichoic acid (n=24), linked, unsubstituted + 0.00180606 Isoheptadecanoyllipoteichoic acid (n=24), linked, unsubstituted + 0.00180606 Anteisoheptadecanoyllipoteichoic acid (n=24), linked, unsubstituted + 0.00180606 Stearoyllipoteichoic acid (n=24), linked, glucose substituted + 0.00180606 Isoheptadecanoyllipoteichoic acid (n=24), linked, glucose substituted + 0.00180606 Anteisoheptadecanoyllipoteichoic acid (n=24), linked, glucose substituted + 0.00180606 Stearoyllipoteichoic acid (n=24), linked, N-acetyl-D-glucosamine + 0.00180606 Isoheptadecanoyllipoteichoic acid (n=24), linked, N-acetyl-D-glucosamine + 0.00180606 Anteisoheptadecanoyllipoteichoic acid (n=24), linked, N-acetyl-D-glucosamine + 0.00180606 Stearoyllipoteichoic acid (n=24), linked, D-alanine substituted + 0.00180606 Isoheptadecanoyllipoteichoic acid (n=24), linked, D-alanine substituted + 0.00180606 Anteisoheptadecanoyllipoteichoic acid (n=24), linked, D-alanine substituted + 0.00858713 Stearoylcardiolipin (B. subtilis) + 0.00858713 Isoheptadecanoylcardiolipin (B. subtilis) + 0.00858713 Anteisoheptadecanoylcardiolipin (B. subtilis) + Protein biosynthesis + DNA replication + RNA transcription => 45.354 H2O + 41.257 ADP + 41.2491 Phosphate + 0.184896 PPi + 0.00793966 Dimethylbenzimidazole + 0.00793966 Cobinamide + Biomass + 0.00793966 apo-ACP + 0.00722423 Peptidoglycan polymer (n-1 subunits)